SRR22360832_bin.28 (ParkinsonLab/Chicken_microbiome): formaldehyde assimilation II (assimilatory RuMP Cycle)
Organism: an organism or community that the file does not name
16 reactions and 1 gene.

1. ATP:D-fructose-6-phosphate 1-phosphotransferase (rxn00545_c0), EC 2.7.1.11
   ATP + D-fructose-6-phosphate -> H+ + ADP + D-fructose-1,6-bisphosphate  (cytosol)
   Genes: k141_69653_7018_6056

2. CTP:D-fructose-6-phosphate 1-phosphotransferase (rxn00554_c0), EC 2.7.1.11
   CTP + D-fructose-6-phosphate -> H+ + CDP + D-fructose-1,6-bisphosphate  (cytosol)
   Genes: k141_69653_7018_6056

3. UTP:D-fructose-6-phosphate 1-phosphotransferase (rxn00556_c0), EC 2.7.1.11
   UTP + D-fructose-6-phosphate -> H+ + UDP + D-fructose-1,6-bisphosphate  (cytosol)
   Genes: k141_69653_7018_6056

4. ITP:D-fructose-6-phosphate 1-phosphotransferase (rxn00557_c0), EC 2.7.1.11
   D-fructose-6-phosphate + ITP -> H+ + D-fructose-1,6-bisphosphate + IDP  (cytosol)
   Genes: k141_69653_7018_6056

5. ATP:Sedoheptulose 7-phosphate 1-phosphotransferase (rxn01343_c0), EC 2.7.1.11
   ATP + Sedoheptulose7-phosphate -> H+ + ADP + Sedoheptulose 1,7-bisphosphate  (cytosol)
   Genes: k141_69653_7018_6056

6. CTP:Sedoheptulose 7-phosphate 1-phosphotransferase (rxn01346_c0), EC 2.7.1.11
   CTP + Sedoheptulose7-phosphate -> H+ + CDP + Sedoheptulose 1,7-bisphosphate  (cytosol)
   Genes: k141_69653_7018_6056

7. UTP:Sedoheptulose 7-phosphate 1-phosphotransferase (rxn01347_c0), EC 2.7.1.11
   UTP + Sedoheptulose7-phosphate -> H+ + UDP + Sedoheptulose 1,7-bisphosphate  (cytosol)
   Genes: k141_69653_7018_6056

8. ITP:Sedoheptulose 7-phosphate 1-phosphotransferase (rxn01348_c0), EC 2.7.1.11
   ITP + Sedoheptulose7-phosphate -> H+ + IDP + Sedoheptulose 1,7-bisphosphate  (cytosol)
   Genes: k141_69653_7018_6056

9. ATP:D-tagatose-6-phosphate 1-phosphotransferase (rxn02314_c0), EC 2.7.1.11
   ATP + D-Tagatose 6-phosphate -> H+ + ADP + D-Tagatose 1,6-biphosphate  (cytosol)
   Genes: k141_69653_7018_6056

10. CTP:D-Tagatose 6-phosphate 1-phosphotransferase (rxn02315_c0), EC 2.7.1.11
   CTP + D-Tagatose 6-phosphate -> H+ + CDP + D-Tagatose 1,6-biphosphate  (cytosol)
   Genes: k141_69653_7018_6056

11. UTP:D-Tagatose 6-phosphate 1-phosphotransferase (rxn02316_c0), EC 2.7.1.11
   UTP + D-Tagatose 6-phosphate -> H+ + UDP + D-Tagatose 1,6-biphosphate  (cytosol)
   Genes: k141_69653_7018_6056

12. ITP:D-Tagatose 6-phosphate 1-phosphotransferase (rxn02317_c0), EC 2.7.1.11
   ITP + D-Tagatose 6-phosphate -> H+ + IDP + D-Tagatose 1,6-biphosphate  (cytosol)
   Genes: k141_69653_7018_6056

13. CTP:D-fructose-6-phosphate 1-phosphotransferase (rxn15063_c0), EC 2.7.1.11
   CTP + 6-O-phosphonato-beta-D-fructofuranose -> H+ + CDP + 1,6-di-O-phosphonato-beta-D-fructofuranose  (cytosol)
   Genes: k141_69653_7018_6056

14. UTP:D-fructose-6-phosphate 1-phosphotransferase (rxn15065_c0), EC 2.7.1.11
   UTP + 6-O-phosphonato-beta-D-fructofuranose -> H+ + UDP + 1,6-di-O-phosphonato-beta-D-fructofuranose  (cytosol)
   Genes: k141_69653_7018_6056

15. ITP:D-fructose-6-phosphate 1-phosphotransferase (rxn15066_c0), EC 2.7.1.11
   ITP + 6-O-phosphonato-beta-D-fructofuranose -> H+ + IDP + 1,6-di-O-phosphonato-beta-D-fructofuranose  (cytosol)
   Genes: k141_69653_7018_6056

16. ATP:D-fructose-6-phosphate 1-phosphotransferase (rxn15493_c0), EC 2.7.1.11
   ATP + 6-O-phosphonato-beta-D-fructofuranose -> H+ + ADP + 1,6-di-O-phosphonato-beta-D-fructofuranose  (cytosol)
   Genes: k141_69653_7018_6056